Fatty Acid Degradation in Anaplasma phagocytophilum str. HZ
Subsystem of KBase model GCF_000013125.1, a genome-scale metabolic model of Anaplasma phagocytophilum str. HZ. It holds 5 reactions and 1 gene.
The model file names no subsystems; reactions are grouped by the subsystem or pathway that their identifiers have in BiGG, VMH, KEGG or MetaCyc, so a group may be only a fragment of its pathway.

1. (S)-3-Hydroxybutanoyl-CoA:NAD+ oxidoreductase, EC 1.1.1.211, 1.1.1.35
   NAD + (S)-3-Hydroxybutyryl-CoA ⇌ NADH + H+ + Acetoacetyl-CoA  (cytosol)
   Genes: APH_RS01915
   KEGG R01975

2. (S)-3-Hydroxybutanoyl-CoA hydro-lyase, EC 4.2.1.-, 4.2.1.17, 4.2.1.55
   (S)-3-Hydroxybutyryl-CoA ⇌ H2O + Crotonyl-CoA  (cytosol)
   Genes: APH_RS01915
   KEGG R03026

3. Acetyl-CoA:acetyl-CoA C-acetyltransferase, EC 2.3.1.9
   2 Acetyl-CoA → CoA + Acetoacetyl-CoA  (cytosol)
   KEGG R00238

4. Fatty acid oxidation (double bond on odd num. carbon), peroxisomal
   8 NADH + 9 Acetyl-CoA + 7 H2O2 + 9 H+ → 8 H2O + 8 NAD + 7 O2 + 8 CoA + Octadecenoyl-CoA  (cytosol)

5. Fatty acid oxidation (double bond on odd num. carbon), peroxisomal
   6 NADH + 7 Acetyl-CoA + 5 H2O2 + 7 H+ → 6 H2O + 6 NAD + 5 O2 + 6 CoA + Tetradecenoyl-CoA  (cytosol)